KBase model GCF_000020965.1: Fatty acid biosynthesis
Organism: Dictyoglomus thermophilum H-6-12
28 reactions and 8 genes.
The model file names no subsystems; reactions are grouped by the subsystem or pathway that their identifiers have in BiGG, VMH, KEGG or MetaCyc, so a group may be only a fragment of its pathway.

reaction | equation | compartment | EC | gene rule | PMID
rxn06672_c0: biotin-carboxyl-carrier-protein:carbon-dioxide ligase (ADP-forming) | ATP + H2CO3 + Holo-[carboxylase] ⇌ ADP + Phosphate + H+ + Carboxybiotin-carboxyl-carrier protein | cytosol | 6.3.4.14 | DICTH_RS04315 and DICTH_RS04310 | -
rxn05324_c0: Dodecanoyl-[acyl-carrier protein]:malonyl-CoA C-acyltransferase(decarboxylating, oxoacyl- and enoyl-reducing) | NADH + 2 H+ + (2E)-Dodecenoyl-[acp] → NAD + Dodecanoyl-ACP | cytosol | 1.3.1.9, 2.3.1.86 | DICTH_RS01305 | -
rxn05345_c0: dodecanoyl-[acyl-carrier-protein]:malonyl-[acyl-carrier-protein] C-acyltransferase (decarboxylating) | Dodecanoyl-ACP + Malonyl-acyl-carrierprotein- → CO2 + 3-oxotetradecanoyl-acp + ACP | cytosol | 2.3.1.179, 2.3.1.180, 2.3.1.41 | DICTH_RS03820 and DICTH_RS03800 | -
rxn05342_c0: (3R)-3-Hydroxytetradecanoyl-[acyl-carrier-protein]:NADP+ oxidoreductase | NADP + HMA ⇌ NADPH + 3-oxotetradecanoyl-acp | cytosol | 1.1.1.100, 2.3.1.85, 2.3.1.86 | DICTH_RS03810 and DICTH_RS01430 | -
rxn05458_c0: [Acyl-carrier-protein] acetyltransferase | CoA + H+ + hexadecanoyl-acp ⇌ Palmitoyl-CoA + ACP | cytosol | - | DICTH_RS03805 | -
rxn05465_c0: Malonyl-CoA:[acyl-carrier-protein] S-malonyltransferase | H+ + Malonyl-CoA + ACP ⇌ CoA + Malonyl-acyl-carrierprotein- | cytosol | 2.3.1.39, 2.3.1.85, 2.3.1.86 | DICTH_RS03805 | -
rxn05346_c0: butyryl-[acyl-carrier protein]:malonyl-[acyl-carrier-protein] C-acyltransferase (decarboxylating) | Butyryl-ACP + Malonyl-acyl-carrierprotein- → CO2 + 3-Oxohexanoyl-[acp] + ACP | cytosol | 2.3.1.179, 2.3.1.180, 2.3.1.41 | DICTH_RS03820 and DICTH_RS03800 | -
rxn05337_c0: (3R)-3-Hydroxyhexanoyl-[acyl-carrier-protein]:NADP+ oxidoreductase | NADP + D-3-Hydroxyhexanoyl-[acp] ⇌ NADPH + 3-Oxohexanoyl-[acp] | cytosol | 1.1.1.100, 2.3.1.85, 2.3.1.86 | DICTH_RS03810 and DICTH_RS01430 | -
rxn05349_c0: acetyl-CoA:[acyl-carrier-protein] S-acetyltransferase | Acetyl-CoA + ACP ⇌ CoA + Acetyl-ACP | cytosol | 2.3.1.179, 2.3.1.180, 2.3.1.38 | DICTH_RS03820 and DICTH_RS03800 | -
rxn05347_c0: Acyl-[acyl-carrier-protein]:malonyl-[acyl-carrier-protein] C-acyltransferase (decarboxylating) | Malonyl-acyl-carrierprotein- + Acetyl-ACP → CO2 + Acetoacetyl-ACP + ACP | cytosol | 2.3.1.179, 2.3.1.180, 2.3.1.41 | DICTH_RS03820 and DICTH_RS03800 | -
rxn05339_c0: (3R)-3-Hydroxybutanoyl-[acyl-carrier protein]:NADP+ oxidoreductase | NADP + (R)-3-Hydroxybutanoyl-[acyl-carrier protein] ⇌ NADPH + Acetoacetyl-ACP | cytosol | 1.1.1.100, 2.3.1.85, 2.3.1.86 | DICTH_RS03810 and DICTH_RS01430 | -
rxn09436_c0: fatty-acyl-ACP synthase (n-C14:0ACP), mitochondrial | H2O + 2 NADP + CO2 + Myristoyl-ACP + ACP → 2 NADPH + 2 H+ + Dodecanoyl-ACP + Malonyl-acyl-carrierprotein- | cytosol | - | - | -
rxn05350_c0: hexanoyl-[acyl-carrier protein]:malonyl-[acyl-carrier-protein] C-acyltransferase (decarboxylating) | H+ + Hexanoyl-ACP + Malonyl-acyl-carrierprotein- → CO2 + 3-oxooctanoyl-acp + ACP | cytosol | 2.3.1.179, 2.3.1.180, 2.3.1.41 | DICTH_RS03820 and DICTH_RS03800 | -
rxn05341_c0: (3R)-3-Hydroxyoctanoyl-[acyl-carrier-protein]:NADP+ oxidoreductase | NADP + (R)-3-Hydroxyoctanoyl-[acyl-carrier protein] ⇌ NADPH + H+ + 3-oxooctanoyl-acp | cytosol | 1.1.1.100, 2.3.1.85, 2.3.1.86 | DICTH_RS03810 and DICTH_RS01430 | -
rxn05348_c0: Decanoyl-[acyl-carrier protein]:malonyl-[acyl-carrier-protein] C-acyltransferase (decarboxylating) | Decanoyl-ACP + Malonyl-acyl-carrierprotein- → CO2 + 3-oxododecanoyl-acp + ACP | cytosol | 2.3.1.179, 2.3.1.180, 2.3.1.41 | DICTH_RS03820 and DICTH_RS03800 | -
rxn05340_c0: (3R)-3-Hydroxydodecanoyl-[acyl-carrier-protein]:NADP+ oxidoreductase | NADP + D-3-Hydroxydodecanoyl-[acp] ⇌ NADPH + 3-oxododecanoyl-acp | cytosol | 1.1.1.100, 2.3.1.85, 2.3.1.86 | DICTH_RS03810 and DICTH_RS01430 | -
rxn05344_c0: Tetradecanoyl-[acyl-carrier protein]:malonyl-[acyl-carrier-protein] C-acyltransferase (decarboxylating) | Myristoyl-ACP + Malonyl-acyl-carrierprotein- → CO2 + 3-oxohexadecanoyl-acp + ACP | cytosol | 2.3.1.179, 2.3.1.180, 2.3.1.41 | DICTH_RS03820 and DICTH_RS03800 | -
rxn05336_c0: (3R)-3-Hydroxypalmitoyl-[acyl-carrier-protein]:NADP+ oxidoreductase | NADP + R-3-hydroxypalmitoyl-acyl-carrierprotein- ⇌ NADPH + 3-oxohexadecanoyl-acp | cytosol | 1.1.1.100, 2.3.1.85, 2.3.1.86 | DICTH_RS03810 and DICTH_RS01430 | -
rxn05343_c0: Octanoyl-[acyl-carrier protein]:malonyl-[acyl-carrier-protein] C-acyltransferase (decarboxylating) | Octanoyl-ACP + Malonyl-acyl-carrierprotein- → CO2 + 3-oxodecanoyl-acp + ACP | cytosol | 2.3.1.179, 2.3.1.180, 2.3.1.41 | DICTH_RS03820 and DICTH_RS03800 | -
rxn05338_c0: (3R)-3-Hydroxydecanoyl-[acyl-carrier-protein]:NADP+ oxidoreductase | NADP + (R)-3-Hydroxydecanoyl-[acyl-carrier protein] ⇌ NADPH + H+ + 3-oxodecanoyl-acp | cytosol | 1.1.1.100, 2.3.1.85, 2.3.1.86 | DICTH_RS03810 and DICTH_RS01430 | -
rxn05327_c0: Decanoyl-[acyl-carrier protein]:malonyl-CoA C-acyltransferase(decarboxylating, oxoacyl- and enoyl-reducing) | NADH + 2 H+ + (2E)-Decenoyl-[acp] → NAD + Decanoyl-ACP | cytosol | 1.3.1.9, 2.3.1.86 | DICTH_RS01305 | -
rxn05322_c0: Butyryl-[acyl-carrier protein]:malonyl-CoA C-acyltransferase(decarboxylating, oxoacyl- and enoyl-reducing) | NADH + 2 H+ + But-2-enoyl-[acyl-carrier protein] → NAD + Butyryl-ACP | cytosol | 1.3.1.9, 2.3.1.86 | DICTH_RS01305 | -
rxn07579_c0: rxn07579 | NADH + H+ + (2E)-Octadecenoyl-[acp] ⇌ NAD + Stearoyl-[acyl-carrier protein] | cytosol | 1.3.1.-, 1.3.1.9 | DICTH_RS01305 | -
rxn05325_c0: Octanoyl-[acyl-carrier protein]:malonyl-CoA C-acyltransferase(decarboxylating, oxoacyl- and enoyl-reducing) | NADH + H+ + (2E)-Octenoyl-[acp] → NAD + Octanoyl-ACP | cytosol | 1.3.1.9, 2.3.1.86 | DICTH_RS01305 | -
rxn05328_c0: Hexadecanoyl-[acyl-carrier protein]:malonyl-CoA C-acyltransferase(decarboxylating, oxoacyl- and enoyl-reducing) | NADH + H+ + (2E)-Hexadecenoyl-[acp] → NAD + hexadecanoyl-acp | cytosol | 1.3.1.9, 2.3.1.86 | DICTH_RS01305 | -
rxn05323_c0: Tetradecanoyl-[acyl-carrier protein]:malonyl-CoA C-acyltransferase(decarboxylating, oxoacyl- and enoyl-reducing) | NADH + 2 H+ + (2E)-Tetradecenoyl-[acp] → NAD + Myristoyl-ACP | cytosol | 1.3.1.9, 2.3.1.86 | DICTH_RS01305 | -
rxn05326_c0: Hexanoyl-[acyl-carrier protein]:malonyl-CoA C-acyltransferase(decarboxylating, oxoacyl- and enoyl-reducing) | NADH + H+ + (2E)-Hexenoyl-[acp] → NAD + Hexanoyl-ACP | cytosol | 1.3.1.9, 2.3.1.86 | DICTH_RS01305 | -
rxn09460_c0: Myristicoyl-CoA desaturase (n-C14:0CoA -> n-C14:1CoA) | 2 H2O + NADP + Tetradecenoyl-CoA → NADPH + O2 + 2 H+ + Myristoyl-CoA | cytosol | - | - | -

Genes: DICTH_RS03820, DICTH_RS03800, DICTH_RS04315, DICTH_RS04310, DICTH_RS01305, DICTH_RS03805, DICTH_RS03810, DICTH_RS01430